A KEGG organism pathway
Organism: Devosia sp. MC521 (Prokaryotes > Bacteria > Alphaproteobacteria > Devosia)
Derived from the reference map by orthology, which does not show that the pathway is active here.

## Genes
H4N61_16525: RNA pyrophosphohydrolase [K08311; EC 3.6.1.-]
H4N61_08800: Rne/Rng family ribonuclease [K08300; EC 3.1.26.12]
eno (H4N61_07960): phosphopyruvate hydratase [K01689; EC 4.2.1.11]
pnp (H4N61_18010): polyribonucleotide nucleotidyltransferase [K00962; EC 2.7.7.8]
H4N61_13170: DEAD/DEAH box helicase [K11927; EC 5.6.2.7]
rnr (H4N61_08430): ribonuclease R [K12573; EC 3.1.13.1]
H4N61_04885: DEAD/DEAH box helicase [K05592; EC 5.6.2.7]
recQ (H4N61_01180): DNA helicase RecQ [K03654; EC 5.6.2.4]
rho (H4N61_17265): transcription termination factor Rho [K03628]
H4N61_07675: ribonuclease J [K12574; EC 3.1.-.-]
dnaK (H4N61_17445): molecular chaperone DnaK [K04043]
groL (H4N61_02070): chaperonin GroEL [K04077; EC 5.6.1.7]
hfq (H4N61_08180): RNA chaperone Hfq [K03666]
H4N61_08320: RNA degradosome polyphosphate kinase [K00937; EC 2.7.4.1]
ppk2 (H4N61_01215): polyphosphate kinase 2 [K22468; EC 2.7.4.34]
H4N61_12955: CCA tRNA nucleotidyltransferase [K00970; EC 2.7.7.19]

The pathway described above: RNA degradation - Devosia sp. MC521
KEGG pathway devo03018
Class: Genetic Information Processing > Folding, sorting and degradation
